One subsystem of Lactobacillus salivarius CECT 5713 (Tjmoutinho/Lactobacillus), a genome-scale metabolic model of Ligilactobacillus salivarius CECT 5713: 4 reactions and 4 genes.
The model file names no subsystems; reactions are grouped by the subsystem or pathway that their identifiers have in BiGG, VMH, KEGG or MetaCyc, so a group may be only a fragment of its pathway.

1. 2-phenylacetamide amidohydrolase, EC 3.5.1.4
   H2O + H+ + 2-Phenylacetamide <=> NH3 + PACT  (cytosol)
   Genes: 712961_._3_._peg_._1976

2. acetaldehyde:NAD+ oxidoreductase (CoA-acetylating), EC 1.2.1.10
   NAD + CoA + Acetaldehyde <=> NADH + Acetyl-CoA + H+  (cytosol)
   Genes: 712961_._3_._peg_._1955

3. (S)-3-hydroxyacyl-CoA:NAD+ oxidoreductase, EC 1.1.1.157, 1.1.1.35
   NAD + 4 H+ + (3S)-3-Hydroxyadipyl-CoA <=> NADH + 3-Oxoadipyl-CoA  (cytosol)
   Genes: 712961_._3_._peg_._1630 or 712961_._3_._peg_._1630

4. L-Phenylalanine:2-oxoglutarate aminotransferase, EC 2.6.1.1, 2.6.1.5, 2.6.1.57
   2-Oxoglutarate + L-Phenylalanine <=> L-Glutamate + Phenylpyruvate  (cytosol)
   Genes: 712961_._3_._peg_._554

Genes: 712961_._3_._peg_._1976, 712961_._3_._peg_._1955, 712961_._3_._peg_._1630, 712961_._3_._peg_._554

Subsystem: Phenylalanine metabolism